One subsystem of leu_ana (SBRG/MetPath), a genome-scale metabolic model of Escherichia coli str. K-12 substr. MG1655: 10 reactions and 39 genes.

1. Acetate kinase, EC 2.7.2.1, 2.7.2.15
   Acetate + ATP ⇌ Acetyl phosphate + ADP  (cytosol)
   Genes: tdcD or ackA or purT

2. Phosphotransacetylase, EC 2.3.1.8
   Acetyl-CoA + Phosphate ⇌ Acetyl phosphate + CoA  (cytosol)
   Genes: pta or eutD

3. Acetyl-CoA synthetase, EC 6.2.1.1
   Acetate + ATP + CoA → Acetyl-CoA + AMP + Diphosphate  (cytosol)
   Genes: acs

4. Acetaldehyde dehydrogenase (acetylating), EC 1.2.1.10
   Acetaldehyde + CoA + NAD+ ⇌ Acetyl-CoA + H+ + NADH  (cytosol)
   Genes: mhpF or adhE

5. Pyruvate synthase
   CoA + 2 Flavodoxin semi oxidized + Pyruvate ⇌ Acetyl-CoA + CO2 + 2 Flavodoxin reduced + H+  (cytosol)
   Genes: (fldA and ydbK) or (fldB and ydbK)

6. Alcohol dehydrogenase (ethanol), EC 1.1.1.1, 1.1.1.71
   Ethanol + NAD+ ⇌ Acetaldehyde + H+ + NADH  (cytosol)
   Genes: adhP or adhE or frmA

7. D-lactate dehydrogenase, EC 1.1.1.28
   D-Lactate + NAD+ ⇌ H+ + NADH + Pyruvate  (cytosol)
   Genes: dld or ldhA

8. Pyruvate formate lyase, EC 2.3.1.54
   CoA + Pyruvate → Acetyl-CoA + Formate  (cytosol)
   Genes: (pflA and pflB) or (pflA and tdcE) or (pflD and pflC) or ((pflA and pflB) and grcA)

9. Formate-hydrogen lyase
   Formate + H+ → CO2 + H2  (cytosol)
   Genes: (fdhF and (hyfA and hyfB and hyfC and hyfD and hyfE and hyfF and hyfG and hyfH and hyfI and hyfJ)) or (fdhF and (hycG and hycF and hycE and hycD and hycC and hycB)) Closed in the default model.

10. Oxaloacetate decarboxylase, EC 1.1.1.38, 1.1.1.40, 4.1.1.3
   H+ + Oxaloacetate → CO2 + Pyruvate  (cytosol)
   Genes: eda

Genes: mhpF, adhE, tdcD, ackA, purT, acs, adhP, frmA, fdhF, hyfA, hyfB, hyfC, hyfD, hyfE, hyfF, hyfG, hyfH, hyfI, hyfJ, hycG, hycF, hycE, hycD, hycC, hycB, dld, ldhA, eda, pflA, pflB, tdcE, pflD, pflC, grcA, fldA, ydbK, fldB, pta, eutD

Subsystem: Pyruvate Metabolism